One subsystem of NT5042 (franciscozorrilla/melanie_screen_GEMs), a genome-scale metabolic model of an organism or community that the file does not name: 11 reactions and 12 genes.
The model file names no subsystems; reactions are grouped by the subsystem or pathway that their identifiers have in BiGG, VMH, KEGG or MetaCyc, so a group may be only a fragment of its pathway.

reaction | equation | compartment | EC | gene rule | PMID
Arabinose reductase | L-Arabinose + H+ + NADPH ⇌ NADP+ + L Arabinitol | cytosol | 1.1.1.2, 1.1.1.21 | NC_014334_2_238 | -
Beta glucosidase  cellobiose | H2O + Cellobiose → 2 D-Glucose | extracellular space | 3.2.1.21, 3.2.1.74 | NC_014334_2_1963 | -
Beta glucosidase  methyl alpha D glucoside | H2O + Alpha Methyl D glucoside → D-Glucose + Methanol | extracellular space | 3.2.1.21 | NC_014334_2_1963 | -
Beta glucosidase | H2O + Beta Methylglucoside → D-Glucose + Methanol | extracellular space | 3.2.1.21 | NC_014334_2_1963 | -
Glyoxalate carboligase | 2 Glyoxylate + H+ → CO2 + 2 Hydroxy 3 oxopropanoate | cytosol | 4.1.1.47 | NC_014334_2_439 | -
2 hydroxy 3 oxopropionate reductase  NAD | (R)-Glycerate + NAD+ ⇌ H+ + NADH + 2 Hydroxy 3 oxopropanoate | cytosol | 1.1.1, 1.1.1.60 | NC_014334_2_258 | -
Gluconokinase | ATP + D Gluconate → 6-Phospho-D-gluconate + ADP + H+ | cytosol | 2.7.1.12 | NC_014334_2_252 | -
Inositol catabolic reactions  lumped | ATP + 2-Inosose → ADP + Dihydroxyacetone phosphate + 2 H+ + Malonate semialdehyde | cytosol | - | NC_014334_2_242 and NC_014334_2_243 and NC_014334_2_244 and NC_014334_2_248 | -
Maltodextrin glucosidase  dextrin | 2 H2O + Dextrin → 2 D-Glucose | cytosol | - | NC_014334_2_2415 | -
B phosphoglucomutase | Beta D glucose 6 phosphate ⇌ Beta D Glucose 1 phosphate | cytosol | 5.4.2.6 | NC_014334_2_834 | -
Salicin 6 phosphate glucohydrolase | H2O + Salicin 6-phosphate → D-Glucose 6-phosphate + 2 Hydroxymethyl phenol | cytosol | 3.2.1.86 | NC_014334_2_1619 | -

Subsystem: Carbohydrates and related molecules